One subsystem of AGORA2 Escherichia coli KTE106, a genome-scale metabolic model of Escherichia coli KTE106, version 2.01: 17 reactions and 33 genes.

1. 2-Hydroxybutyrate:NAD+ Oxidoreductase, EC 1.1.1.27
   2-Hydroxybutyrate + NAD+ ⇌ 2-Oxobutanoate + H+ + NADH  (cytosol)
   Genes: WI9_RS06555 or WI9_RS23725

2. 2-Oxobutanoate formate lyase, EC 2.3.1.54
   2-Oxobutanoate + CoA → Formate + Propanoyl-CoA  (cytosol)
   Genes: (WI9_RS20260 or WI9_RS23170 or WI9_RS04665 or WI9_RS09125) or WI9_RS09125

3. 2-Methylcitrate Synthase, EC 2.3.3.5
   H2O + Oxaloacetate + Propanoyl-CoA → 2-methylcitrate(3-) + CoA + H+  (cytosol)
   Genes: (WP_001285915.1 or WI9_RS23270) or WI9_RS04360

4. 2-methylcitrate dehydratase, EC 4.2.1.79
   2-methylcitrate(3-) → (Z)-but-2-ene-1,2,3-tricarboxylate + H2O  (cytosol)
   Genes: WP_001535112.1 or WI9_RS23265

5. 2-methylisocitrate dehydratase, EC 4.2.1.99
   (Z)-but-2-ene-1,2,3-tricarboxylate + H2O → (2S,3R)-3-hydroxybutane-1,2,3-tricarboxylate  (cytosol)

6. methylisocitrate lyase, EC 4.1.3.30
   (2S,3R)-3-hydroxybutane-1,2,3-tricarboxylate ⇌ Pyruvate + Succinate  (cytosol)
   Genes: WP_001468283.1 or WI9_RS23275

7. Malonyl CoA pyruvate carboxytransferase
   Malonyl-CoA + Pyruvate ⇌ Acetyl-CoA + Oxaloacetate  (cytosol)
   Genes: WI9_RS03040

8. S 2 Methyl 3 oxopropanoyl CoA pyruvate carboxyltransferase
   (S)-methylmalonyl-CoA(5-) + Pyruvate ⇌ Oxaloacetate + Propanoyl-CoA  (cytosol)
   Genes: WI9_RS03040

9. Propanoyl-CoA:acetyl-CoA C-acyltransferase
   choloyl-CoA(4-) + Propanoyl-CoA ⇌ 3alpha,7alpha,12alpha-trihydroxy-24-oxo-5beta-cholestan-26-oyl-CoA(4-) + CoA  (cytosol)
   Genes: WP_001350624.1 or WI9_RS23245

10. Phosphate acetyltransferase, EC 2.3.1.8
   phosphate + Propanoyl-CoA → CoA + Propanoyl phosphate  (cytosol)
   Genes: WP_000584522.1 or WI9_RS13035 or WP_000086709.1

11. Propionate kinase, EC 2.7.2.1
   ADP + Propanoyl phosphate ⇌ ATP + Propionate  (cytosol)
   Genes: (WP_000095707.1 or WI9_RS13040 or WI9_RS09120) or (WP_001298325.1 or WI9_RS09120) or (WP_001298325.1 or WI9_RS09120)

12. Acetate Coenzyme A Ligase (ADP-Forming), EC 6.2.1.13
   ATP + CoA + Propionate → ADP + phosphate + Propanoyl-CoA  (cytosol)
   Genes: WI9_RS23260 and (WI9_RS03980 or WP_000078224.1)

13. Acetyl Coenzyme A Synthase (Propionate), EC 6.2.1.17
   ATP + CoA + Propionate → AMP + Propanoyl-CoA + Diphosphate  (cytosol)
   Genes: WI9_RS23260

14. 3-Hydroxypropionate Dehydrogenase, EC 1.1.1.59
   3-hydroxypropionate + NAD+ ⇌ H+ + 3-oxopropanoate + NADH  (cytosol)
   Genes: WI9_RS17055

15. 3-Oxopropanoate:NADP+ oxidoreductase (decarboxylating, CoA-acetylating)
   CoA + 3-oxopropanoate + NADP+ ⇌ H+ + Malonyl-CoA + NADPH  (cytosol)
   Genes: WP_000799949.1 or WP_001289180.1 or WI9_RS07480

16. Acetoacetyl Coenzyme A:Acetate Coa-Transferase, EC 6.2.1.16
   Acetoacetate + ATP + CoA → Acetoacetyl-CoA + AMP + Diphosphate  (cytosol)
   Genes: (WP_001443143.1 or WI9_RS15965) and unknown gene

17. Methylmalonyl-CoA mutase, EC 5.4.99.2
   Succinyl-CoA ⇌ (R)-methylmalonyl-CoA(5-)  (cytosol)
   Genes: WI9_RS10235

Genes: WI9_RS06555, WI9_RS23725, WI9_RS17055, WP_001443143.1, WI9_RS15965, WI9_RS23260, WI9_RS03980, WP_000078224.1, WI9_RS03040, WP_001535112.1, WI9_RS23265, WP_001468283.1, WI9_RS23275, WP_001285915.1, WI9_RS23270, WI9_RS04360, WI9_RS10235, WP_000799949.1, WP_001289180.1, WI9_RS07480, WI9_RS20260, WI9_RS23170, WI9_RS04665, WI9_RS09125, WP_000095707.1, WI9_RS13040, WI9_RS09120, WP_001298325.1, WP_001350624.1, WI9_RS23245, WP_000584522.1, WI9_RS13035, WP_000086709.1

Subsystem: Propanoate metabolism